One subsystem of E. coli iJR904 (bioasp/meneco-pp), a genome-scale metabolic model of an organism or community that the file does not name: 98 reactions.
The model file names no subsystems; reactions are grouped by the subsystem or pathway that their identifiers have in BiGG, VMH, KEGG or MetaCyc, so a group may be only a fragment of its pathway.

- 2',3'-Cyclic UMP + H2O → 3 UMP C9H11N2O9P + H+ in the periplasm. 2',3'-cyclic-nucleotide phosphodiesterase (UMP) (periplasm) (EC 3.1.4.16), no gene assigned.
- 3 UMP C9H11N2O9P + H2O → Phosphate + Uridine in the periplasm. 3'-nucleotidase (UMP) (periplasm) (EC 3.1.3.6), no gene assigned.
- 2',3'-Cyclic CMP + H2O → 3 CMP C9H12N3O8P + H+ in the periplasm. 2',3'-cyclic-nucleotide phosphodiesterase (CMP) (periplasm) (EC 3.1.4.16), no gene assigned.
- 3 CMP C9H12N3O8P + H2O → Phosphate + Cytidine in the periplasm. 3'-nucleotidase (CMP) (periplasm) (EC 3.1.3.6), no gene assigned.
- 2',3'-Cyclic AMP + H2O → 3 AMP C10H12N5O7P + H+ in the periplasm. 2',3'-cyclic-nucleotide phosphodiesterase (AMP) (periplasm) (EC 3.1.4.16), no gene assigned.
- 2',3'-Cyclic GMP + H2O → Guanosine 3 phosphate C10H12N5O8P + H+ in the periplasm. 2',3'-cyclic-nucleotide phosphodiesterase (GMP) (periplasm) (EC 3.1.4.16), no gene assigned.
- Guanosine 3 phosphate C10H12N5O8P + H2O → Guanosine + Phosphate in the periplasm. 3'-nucleotidase (GMP) (periplasm) (EC 3.1.3.6), no gene assigned.
- AMP C10H12N5O7P + GTP C10H12N5O14P3 ⇌ ADP C10H12N5O10P2 + GDP C10H12N5O11P2 in the cytosol. Adentylate kinase (GTP) (EC 2.7.4.10, 2.7.4.4), no gene assigned.
- ATP C10H12N5O13P3 → CAMP C10H11N5O6P + Diphosphate in the cytosol. Adenylate cyclase (EC 4.6.1.1), no gene assigned.
- ADPribose C15H21N5O14P2 + H2O → 2 H+ + Alpha-D-Ribose 5-phosphate + AMP C10H12N5O7P in the cytosol. ADPribose diphosphatase (EC 3.6.1.13), no gene assigned.
- AMP C10H12N5O7P + H2O → Alpha-D-Ribose 5-phosphate + Adenine in the cytosol. AMP nucleosidase (EC 3.2.2.4), no gene assigned.
- Adenine + 5-Phospho-alpha-D-ribose 1-diphosphate → Diphosphate + AMP C10H12N5O7P in the cytosol. Adenine phosphoribosyltransferase (EC 2.4.2.7, 2.4.2.8), no gene assigned.
- Adenosine + Phosphate ⇌ Alpha-D-Ribose 1-phosphate + Adenine in the cytosol. Purine-nucleoside phosphorylase (Adenosine) (EC 2.4.2.1), no gene assigned.
- Guanosine + Phosphate ⇌ Alpha-D-Ribose 1-phosphate + Guanine in the cytosol. Purine-nucleoside phosphorylase (Guanosine) (EC 2.4.2.1, 2.4.2.15), no gene assigned.
- Guanine + H2O + H+ → Xanthine + Ammonium in the cytosol. Guanine deaminase (EC 3.5.4.3), no gene assigned.
- Phosphate + Xanthosine ⇌ Alpha-D-Ribose 1-phosphate + Xanthine in the cytosol. Purine-nucleoside phosphorylase (Xanthosine) (EC 2.4.2.-, 2.4.2.1), no gene assigned.
- Inosine + Phosphate ⇌ Hypoxanthine + Alpha-D-Ribose 1-phosphate in the cytosol. Purine-nucleoside phosphorylase (Inosine) (EC 2.4.2.1, 2.4.2.15), no gene assigned.
- H2O + Hypoxanthine + NAD+ → H+ + Xanthine + NADH in the cytosol. Hypoxanthine dehydrogenase (EC 1.17.1.4), no gene assigned.
- H2O + NAD+ + Xanthine → Urate C5H4N4O3 + H+ + NADH in the cytosol. Xanthine dehydrogenase (EC 1.17.1.4), no gene assigned.
- 5-Phospho-alpha-D-ribose 1-diphosphate + Xanthine → Diphosphate + Xanthosine 5'-phosphate in the cytosol. Xanthine phosphoribosyltransferase (EC 2.4.2.22, 2.4.2.8), no gene assigned.
- H2O + Xanthosine 5'-phosphate → Xanthosine + Phosphate in the cytosol. 5'-nucleotidase (XMP) (EC 3.1.3.5), no gene assigned.
- H2O + Xanthosine → Xanthine + rib-D in the cytosol. Xanthosine hydrolase (EC 3.2.2.1), no gene assigned.
- Phosphate + Uridine ⇌ Alpha-D-Ribose 1-phosphate + Uracil in the cytosol. Pyrimidine-nucleoside phosphorylase (uracil) (EC 2.4.2.2, 2.4.2.3), no gene assigned.
- Deoxyuridine + Phosphate ⇌ Uracil + 2-Deoxy-D-ribose 1-phosphate in the cytosol. Deoxyuridine phosphorylase (EC 2.4.2.1, 2.4.2.2, 2.4.2.3), no gene assigned.
- Deoxyguanosine + Phosphate ⇌ Guanine + 2-Deoxy-D-ribose 1-phosphate in the cytosol. Purine-nucleoside phosphorylase (Deoxyguanosine) (EC 2.4.2.1, 2.4.2.4), no gene assigned.
- Guanine + 5-Phospho-alpha-D-ribose 1-diphosphate → GMP C10H12N5O8P + Diphosphate in the cytosol. Guanine phosphoribosyltransferase (EC 2.4.2.22, 2.4.2.7, 2.4.2.8), no gene assigned.
- ATP C10H12N5O13P3 + GMP C10H12N5O8P ⇌ ADP C10H12N5O10P2 + GDP C10H12N5O11P2 in the cytosol. Guanylate kinase (GMP:ATP) (EC 2.7.4.8), no gene assigned.
- GMP C10H12N5O8P + H2O → Guanosine + Phosphate in the cytosol. 5'-nucleotidase (GMP) (EC 3.1.3.5), no gene assigned.
- P1,P5-Bis(5'-adenosyl) pentaphosphate + H2O → ATP C10H12N5O13P3 + ADP C10H12N5O10P2 + 2 H+ in the cytosol. Ap5A hydrolase (EC 3.6.1.61), no gene assigned.
- ATP C10H12N5O13P3 + H2O + H+ → ITP C10H11N4O14P3 + Ammonium in the cytosol. ATP amine hydrolysis (spontaneous) (EC 3.5.4.17, 3.5.4.18), no gene assigned.
- AMP C10H12N5O7P + ITP C10H11N4O14P3 ⇌ ADP C10H12N5O10P2 + IDP C10H11N4O11P2 in the cytosol. Adentylate kinase (ITP), no gene assigned.
- H2O + ITP C10H11N4O14P3 → H+ + Phosphate + IDP C10H11N4O11P2 in the cytosol. Nucleoside-triphosphatase (ITP) (EC 3.6.1, 3.6.1.5), no gene assigned.
- CMP C9H12N3O8P + H2O → Cytosine + Alpha-D-Ribose 5-phosphate in the cytosol. CMP nucleosidase (EC 3.2.2.10), no gene assigned.
- Cytosine + H2O + H+ → Ammonium + Uracil in the cytosol. Cytosine deaminase (EC 3.5.4.1), no gene assigned.
- ATP C10H12N5O13P3 + CMP C9H12N3O8P ⇌ ADP C10H12N5O10P2 + CDP C9H12N3O11P2 in the cytosol. Cytidylate kinase (CMP) (EC 2.7.4.14, 2.7.4.25), no gene assigned.
- ATP C10H12N5O13P3 + CDP C9H12N3O11P2 ⇌ ADP C10H12N5O10P2 + CTP C9H12N3O14P3 in the cytosol. Nucleoside-diphosphate kinase (ATP:CDP) (EC 2.7.4.6), no gene assigned.
- CTP C9H12N3O14P3 + Flavodoxin (reduced) - obsolete → Flavodoxin (oxidized) - obsolete + H2O + DCTP C9H12N3O13P3 in the cytosol. Ribonucleoside-triphosphate reductase (CTP) (flavodoxin), no gene assigned.
- DCTP C9H12N3O13P3 + H2O + H+ → Ammonium + DUTP C9H11N2O14P3 in the cytosol. DCTP deaminase (EC 3.5.4.13), no gene assigned.
- DUTP C9H11N2O14P3 + H2O → DUMP C9H11N2O8P + H+ + Diphosphate in the cytosol. DUTP diphosphatase (EC 3.6.1.-, 3.6.1.23, 3.6.1.9), no gene assigned.
- DUMP C9H11N2O8P + H2O → Phosphate + Deoxyuridine in the cytosol. 5'-nucleotidase (dUMP) (EC 3.1.3.5, 3.1.3.89), no gene assigned.
- ATP C10H12N5O13P3 + Deoxyuridine → DUMP C9H11N2O8P + ADP C10H12N5O10P2 + H+ in the cytosol. Deoxyuridine kinase (ATP:Deoxyuridine) (EC 2.7.1.145, 2.7.1.21), no gene assigned.
- DUMP C9H11N2O8P + 5,10-Methylenetetrahydrofolate → 7,8-Dihydrofolate + DTMP C10H13N2O8P in the cytosol. Thymidylate synthase (EC 2.1.1.45), no gene assigned.
- ATP C10H12N5O13P3 + DTMP C10H13N2O8P ⇌ ADP C10H12N5O10P2 + DTDP C10H13N2O11P2 in the cytosol. DTMP kinase (EC 2.7.4.12, 2.7.4.13, 2.7.4.9), no gene assigned.
- ATP C10H12N5O13P3 + DTDP C10H13N2O11P2 ⇌ ADP C10H12N5O10P2 + DTTP C10H13N2O14P3 in the cytosol. Nucleoside-diphosphate kinase (ATP:dTDP) (EC 2.7.4.6), no gene assigned.
- DTMP C10H13N2O8P + H2O → Thymidine C10H14N2O5 + Phosphate in the cytosol. 5'-nucleotidase (dTMP) (EC 3.1.3.35, 3.1.3.5, 3.1.3.89), no gene assigned.
- ATP C10H12N5O13P3 + Thymidine C10H14N2O5 → ADP C10H12N5O10P2 + H+ + DTMP C10H13N2O8P in the cytosol. Thymidine kinase (ATP:thymidine) (EC 2.7.1.145, 2.7.1.21), no gene assigned.
- ATP C10H12N5O13P3 + DUMP C9H11N2O8P ⇌ ADP C10H12N5O10P2 + DUDP C9H11N2O11P2 in the cytosol. Uridylate kinase (dUMP) (EC 2.7.4.13, 2.7.4.4, 2.7.4.9), no gene assigned.
- ATP C10H12N5O13P3 + DUDP C9H11N2O11P2 ⇌ ADP C10H12N5O10P2 + DUTP C9H11N2O14P3 in the cytosol. Nucleoside-diphosphate kinase (ATP:dUDP) (EC 2.7.4.6), no gene assigned.
- ATP C10H12N5O13P3 + DCDP C9H12N3O10P2 ⇌ ADP C10H12N5O10P2 + DCTP C9H12N3O13P3 in the cytosol. Nucleoside-diphosphate kinase (ATP:dCDP) (EC 2.7.4.6), no gene assigned.
- DCTP C9H12N3O13P3 + H2O → H+ + Diphosphate + DCMP C9H12N3O7P in the cytosol. Nucleoside triphosphate pyrophosphorylase (dctp) (EC 3.6.1.12, 3.6.1.65, 3.6.1.9), no gene assigned.
- ATP C10H12N5O13P3 + DCMP C9H12N3O7P ⇌ ADP C10H12N5O10P2 + DCDP C9H12N3O10P2 in the cytosol. Cytidylate kinase (dCMP) (EC 2.7.4.13, 2.7.4.14, 2.7.4.25), no gene assigned.
- CDP C9H12N3O11P2 + Reduced thioredoxin → DCDP C9H12N3O10P2 + H2O + Oxidized thioredoxin in the cytosol. Ribonucleoside-diphosphate reductase (CDP) (EC 1.17.4.1), no gene assigned.
- CDP C9H12N3O11P2 + Glutaredoxin (reduced) → DCDP C9H12N3O10P2 + H2O + Glutaredoxin (oxidized) in the cytosol. Ribonucleoside-diphosphate reductase (CDP) (glutaredoxin), no gene assigned.
- Deoxycytidine + H2O + H+ → Ammonium + Deoxyuridine in the cytosol. Deoxycytidine deaminase (EC 3.5.4.5), no gene assigned.
- ATP C10H12N5O13P3 + DGMP C10H12N5O7P ⇌ ADP C10H12N5O10P2 + DGDP C10H12N5O10P2 in the cytosol. Deoxyguanylate kinase (dGMP:ATP) (EC 2.7.4.12, 2.7.4.13, 2.7.4.8), no gene assigned.
- ATP C10H12N5O13P3 + DGDP C10H12N5O10P2 ⇌ ADP C10H12N5O10P2 + DGTP C10H12N5O13P3 in the cytosol. Nucleoside-diphosphate kinase (ATP:dGDP) (EC 2.7.4.6), no gene assigned.
- DGTP C10H12N5O13P3 + H2O → Deoxyguanosine + Inorganic triphosphate in the cytosol. Nucleoside triphosphate tripolyhydrolase (EC 3.1.5.1), no gene assigned.
- GTP C10H12N5O14P3 + H2O + H+ → XTP + Ammonium in the cytosol. GTP amine hydrolysis (spontaneous), no gene assigned.
- H2O + XTP → XDP + H+ + Phosphate in the cytosol. Nucleoside-triphosphatase (XTP) (EC 3.6.1), no gene assigned.
- ATP C10H12N5O13P3 + GDP C10H12N5O11P2 ⇌ ADP C10H12N5O10P2 + GTP C10H12N5O14P3 in the cytosol. Nucleoside-diphosphate kinase (ATP:GDP) (EC 2.7.4.6), no gene assigned.
- ATP C10H12N5O13P3 + UDP C9H11N2O12P2 ⇌ ADP C10H12N5O10P2 + UTP C9H11N2O15P3 in the cytosol. Nucleoside-diphosphate kinase (ATP:UDP) (EC 2.7.4.6), no gene assigned.
- Flavodoxin (reduced) - obsolete + UTP C9H11N2O15P3 → Flavodoxin (oxidized) - obsolete + H2O + DUTP C9H11N2O14P3 in the cytosol. Ribonucleoside-triphosphate reductase (UTP) (flavodoxin), no gene assigned.
- ATP C10H12N5O13P3 + H+ + Nicotinate D-ribonucleotide ⇌ Deamino-NAD+ + Diphosphate in the cytosol. Nicotinate-nucleotide adenylyltransferase (EC 2.7.7.1, 2.7.7.18), no gene assigned.
- H2O + IMP C10H11N4O8P → Inosine + Phosphate in the periplasm. 5'-nucleotidase (IMP) (EC 3.1.3.5, 3.1.3.99), no gene assigned.
- DIMP C10H12N4O7P + H2O → Phosphate + Deoxyinosine in the periplasm. 5'-nucleotidase (dIMP) (periplasm), no gene assigned.
- DUMP C9H11N2O8P + H2O → Phosphate + Deoxyuridine in the periplasm. 5'-nucleotidase (dUMP) (EC 3.1.3.5, 3.1.3.89), no gene assigned.
- H2O + UMP C9H11N2O9P → Phosphate + Uridine in the periplasm. 5'-nucleotidase (UMP) (EC 3.1.3.5), no gene assigned.
- CMP C9H12N3O8P + H2O → Phosphate + Cytidine in the cytosol. 5'-nucleotidase (CMP) (EC 3.1.3.5, 3.1.3.91), no gene assigned.
- Cytidine + H2O + H+ → Uridine + Ammonium in the cytosol. Cytidine deaminase (EC 3.5.4.5), no gene assigned.
- GTP C10H12N5O14P3 + Uridine → H+ + UMP C9H11N2O9P + GDP C10H12N5O11P2 in the cytosol. Uridine kinase (GTP:Uridine) (EC 2.7.1.48), no gene assigned.
- H2O + UMP C9H11N2O9P → Uridine + Phosphate in the cytosol. 5'-nucleotidase (UMP) (EC 3.1.3.5), no gene assigned.
- CMP C9H12N3O8P + H2O → Phosphate + Cytidine in the periplasm. 5'-nucleotidase (CMP) (EC 3.1.3.5, 3.1.3.91), no gene assigned.
- AMP C10H12N5O7P + H2O → Adenosine + Phosphate in the cytosol. 5'-nucleotidase (AMP) (EC 3.1.3.5), no gene assigned.
- Adenosine + H2O + H+ → Inosine + Ammonium in the cytosol. Adenosine deaminase (EC 3.5.4.4), no gene assigned.
- ATP C10H12N5O13P3 + Inosine → IMP C10H11N4O8P + ADP C10H12N5O10P2 + H+ in the cytosol. Insosine kinase (EC 2.7.1.73), no gene assigned.
- H2O + IMP C10H11N4O8P → Inosine + Phosphate in the cytosol. 5'-nucleotidase (IMP) (EC 3.1.3.5, 3.1.3.99), no gene assigned.
- Adenosine + ATP C10H12N5O13P3 → ADP C10H12N5O10P2 + H+ + AMP C10H12N5O7P in the cytosol. Adenosine kinase (EC 2.7.1.20, 2.7.1.74), no gene assigned.
- AMP C10H12N5O7P + H2O → Adenosine + Phosphate in the periplasm. 5'-nucleotidase (AMP) (EC 3.1.3.5), no gene assigned.
- DGMP C10H12N5O7P + H2O → Deoxyguanosine + Phosphate in the cytosol. 5'-nucleotidase (dGMP) (EC 3.1.3.5, 3.1.3.89), no gene assigned.
- GMP C10H12N5O8P + H2O → Guanosine + Phosphate in the periplasm. 5'-nucleotidase (GMP) (EC 3.1.3.5), no gene assigned.
- GTP C10H12N5O14P3 + H2O → H+ + Phosphate + GDP C10H12N5O11P2 in the cytosol. Nucleoside-triphosphatase (GTP) (EC 3.6.1.15, 3.6.1.5, 3.6.5.1), no gene assigned.
- GTP C10H12N5O14P3 + H2O → GDP C10H12N5O11P2 + Phosphate + H+ in the periplasm. Nucleoside-triphosphatase (GTP) (periplasm) (EC 3.6.1.15, 3.6.1.5, 3.6.5.1), no gene assigned.
- GTP C10H12N5O14P3 + H2O → H+ + GMP C10H12N5O8P + Diphosphate in the cytosol. Nucleoside triphosphate pyrophosphorylase (gtp) (EC 3.6.1.-, 3.6.1.8, 3.6.1.9), no gene assigned.
- ATP C10H12N5O13P3 + H2O → H+ + Diphosphate + AMP C10H12N5O7P in the cytosol. Nucleoside triphosphate pyrophosphorylase (atp) (EC 3.6.1.8, 3.6.1.9), no gene assigned.
- GTP C10H12N5O14P3 + H2O → Guanosine + Inorganic triphosphate in the cytosol. Nucleoside triphosphate tripolyhydrolase, no gene assigned.
- ADP C10H12N5O10P2 + Reduced thioredoxin → H2O + Oxidized thioredoxin + DADP C10H12N5O9P2 in the cytosol. Ribonucleoside-diphosphate reductase (ADP) (EC 1.17.4.1), no gene assigned.
- ATP C10H12N5O13P3 + DADP C10H12N5O9P2 ⇌ ADP C10H12N5O10P2 + DATP C10H12N5O12P3 in the cytosol. Nucleoside-diphosphate kinase (ATP:dADP) (EC 2.7.4.6), no gene assigned.
- DATP C10H12N5O12P3 + H2O + H+ → DITP(4-) + Ammonium in the cytosol. DATP amine hydrolysis (spontaneous), no gene assigned.
- DITP(4-) + H2O → DIDP; 2'-deoxyinosine-5'-diphosphate(3-) + H+ + Phosphate in the cytosol. Nucleoside-triphosphatase (dITP), no gene assigned.
- DITP(4-) + H2O → H+ + DIMP C10H12N4O7P + Diphosphate in the cytosol. Nucleoside triphosphate pyrophosphorylase (ditp) (EC 3.6.1.-, 3.6.1.66), no gene assigned.
- DIMP C10H12N4O7P + H2O → Deoxyinosine + Phosphate in the cytosol. 5'-nucleotidase (dIMP), no gene assigned.
- DATP C10H12N5O12P3 + H2O → H+ + DAMP C10H12N5O6P + Diphosphate in the cytosol. Nucleoside triphosphate pyrophosphorylase (datp) (EC 3.6.1.19, 3.6.1.9), no gene assigned.
- DAMP C10H12N5O6P + H2O → Phosphate + dad-2 in the cytosol. 5'-nucleotidase (dAMP) (EC 3.1.3.5, 3.1.3.89), no gene assigned.
- dad-2 + H2O + H+ → Deoxyinosine + Ammonium in the cytosol. Deoxyadenosine deaminase (EC 3.5.4.4), no gene assigned.
- ADP C10H12N5O10P2 + Glutaredoxin (reduced) → H2O + DADP C10H12N5O9P2 + Glutaredoxin (oxidized) in the cytosol. Ribonucleoside-diphosphate reductase (ADP) (glutaredoxin), no gene assigned.
- Glutaredoxin (reduced) + UDP C9H11N2O12P2 → H2O + Glutaredoxin (oxidized) + DUDP C9H11N2O11P2 in the cytosol. Ribonucleoside-diphosphate reductase (UDP) (glutaredoxin), no gene assigned.
- ATP C10H12N5O13P3 + Flavodoxin (reduced) - obsolete → Flavodoxin (oxidized) - obsolete + H2O + DATP C10H12N5O12P3 in the cytosol. Ribonucleoside-triphosphate reductase (ATP) (flavodoxin), no gene assigned.
- Flavodoxin (reduced) - obsolete + GTP C10H12N5O14P3 → Flavodoxin (oxidized) - obsolete + H2O + DGTP C10H12N5O13P3 in the cytosol. Ribonucleoside-triphosphate reductase (GTP) (flavodoxin), no gene assigned.

Subsystem: Nucleotide Salvage Pathway